Nucleotide metabolism - Corynebacterium pseudotuberculosis 31
KEGG pathway cop01232
Organism: Corynebacterium pseudotuberculosis 31 (Prokaryotes > Bacteria > Actinomycetota > Corynebacterium)
The steps and any description are KEGG's general ones. This genome's genes are matched to them by orthology.
Class: Pathway map

[Deoxyribonucleotide biosynthesis, ADP/GDP/CDP/UDP => dATP/dGTP/dCTP/dUTP (module M00053, complete in this genome)]
(1) ADP => dADP. dADP + Thioredoxin disulfide + H2O <=> Thioredoxin + ADP (R02017, EC 1.17.4.1). Catalysed by ribonucleoside-diphosphate reductase alpha chain: nrdE (CP31_08860); ribonucleoside-diphosphate reductase beta chain: nrdF (CP31_08850), nrdF (CP31_09160).
(2) dADP <=> dATP. ATP + dADP <=> ADP + dATP (R01137, EC 2.7.4.6). Catalysed by nucleoside-diphosphate kinase: CP31_08320.
(3) New starting compound: GDP => dGDP. dGDP + Thioredoxin disulfide + H2O <=> GDP + Thioredoxin (R02019, EC 1.17.4.1). Catalysed by ribonucleoside-diphosphate reductase alpha chain: nrdE; ribonucleoside-diphosphate reductase beta chain: nrdF.
(4) dGDP <=> dGTP. ATP + dGDP <=> ADP + dGTP (R01857, EC 2.7.4.6). Catalysed by nucleoside-diphosphate kinase: CP31_08320.
(5) New starting compound: CDP => dCDP. dCDP + Thioredoxin disulfide + H2O <=> Thioredoxin + CDP (R02024, EC 1.17.4.1). Catalysed by ribonucleoside-diphosphate reductase alpha chain: nrdE; ribonucleoside-diphosphate reductase beta chain: nrdF.
(6) dCDP <=> dCTP. ATP + dCDP <=> ADP + dCTP (R02326, EC 2.7.4.6). Catalysed by nucleoside-diphosphate kinase: CP31_08320.
(7) New starting compound: UDP <=> dUDP. dUDP + Thioredoxin disulfide + H2O <=> Thioredoxin + UDP (R02018, EC 1.17.4.1). Catalysed by ribonucleoside-diphosphate reductase alpha chain: nrdE; ribonucleoside-diphosphate reductase beta chain: nrdF.
(8) dUDP <=> dUTP. ATP + dUDP <=> ADP + dUTP (R02331, EC 2.7.4.6). Catalysed by nucleoside-diphosphate kinase: CP31_08320.

[Pyrimidine deoxyribonucleotide biosynthesis, UDP => dTTP (module M00938, complete in this genome)]
(1) UDP <=> dUDP. Reaction R02018 (nrdE, nrdF), as in step 7 of module M00053.
(2) dUDP <=> dUTP. Reaction R02331 (CP31_08320), as in step 8 of module M00053.
(3) dUTP => dUMP. dUTP + H2O <=> dUMP + Diphosphate (R02100, EC 3.6.1.23). Catalysed by dUTP diphosphatase: CP31_06470.
(4) dUMP => dTMP. dUMP + 5,10-Methylenetetrahydrofolate <=> Dihydrofolate + dTMP (R02101, EC 2.1.1.45). Catalysed by thymidylate synthase: CP31_03540. Alternatively: 5,10-Methylenetetrahydrofolate + dUMP + NADPH + H+ <=> Tetrahydrofolate + dTMP + NADP+ (R06613, EC 2.1.1.148). Catalysed by thymidylate synthase (FAD): CP31_06785.
(5) dTMP => dTDP. ATP + dTMP <=> ADP + dTDP (R02094, EC 2.7.4.9). Catalysed by dTMP kinase: CP31_02950.
(6) dTDP <=> dTTP. ATP + dTDP <=> ADP + dTTP (R02093, EC 2.7.4.6). Catalysed by nucleoside-diphosphate kinase: CP31_08320.

[Guanine ribonucleotide biosynthesis, IMP => GDP,GTP (module M00050, complete in this genome)]
(1) IMP => Xanthosine 5'-phosphate. IMP + NAD+ + H2O <=> Xanthosine 5'-phosphate + NADH + H+ (R01130, EC 1.1.1.205). Catalysed by IMP dehydrogenase: guaB (CP31_02510), CP31_02515.
(2) Xanthosine 5'-phosphate => GMP. ATP + Xanthosine 5'-phosphate + Ammonia <=> AMP + Diphosphate + GMP (R01230, EC 6.3.5.2). Catalysed by GMP synthase (glutamine-hydrolysing): guaA (CP31_02525), CP31_05825. Alternatively: ATP + Xanthosine 5'-phosphate + L-Glutamine + H2O <=> AMP + Diphosphate + GMP + L-Glutamate (R01231, EC 6.3.5.2). Catalysed by GMP synthase (glutamine-hydrolysing): guaA, CP31_05825.
(3) GMP <=> GDP. ATP + GMP <=> ADP + GDP (R00332, EC 2.7.4.8). Catalysed by guanylate kinase: CP31_06055.
(4) GDP <=> GTP. ATP + GDP <=> ADP + GTP (R00330, EC 2.7.4.6). Catalysed by nucleoside-diphosphate kinase: CP31_08320.

[Adenine ribonucleotide biosynthesis, IMP => ADP,ATP (module M00049, complete in this genome)]
(1) IMP => N6-(1,2-Dicarboxyethyl)-AMP. GTP + IMP + L-Aspartate <=> GDP + Orthophosphate + N6-(1,2-Dicarboxyethyl)-AMP (R01135, EC 6.3.4.4). Catalysed by adenylosuccinate synthase: CP31_09780.
(2) N6-(1,2-Dicarboxyethyl)-AMP => AMP. N6-(1,2-Dicarboxyethyl)-AMP <=> Fumarate + AMP (R01083, EC 4.3.2.2). Catalysed by adenylosuccinate lyase: CP31_09205.
(3) AMP <=> ADP. ATP + AMP <=> 2 ADP (R00127, EC 2.7.4.3). Catalysed by adenylate kinase: CP31_02310.
(4) ADP <=> ATP. ATP + NDP <=> ADP + Nucleoside triphosphate (R00331, EC 2.7.4.6). Catalysed by nucleoside-diphosphate kinase: CP31_08320.

[Adenine ribonucleotide degradation, AMP => Urate (module M00958, partly present)]
(1) AMP => IMP. Reaction R00181. No gene is listed for this step.
(2) IMP => Inosine. IMP + H2O <=> Inosine + Orthophosphate (R01126, EC 3.1.3.5). Catalysed by 5'-nucleotidase: CP31_07890.
(3) From the substrate of step 1: AMP => Adenosine. AMP + H2O <=> Adenosine + Orthophosphate (R00183, EC 3.1.3.5). Catalysed by 5'-nucleotidase: CP31_07890.
(4) Adenosine => Inosine. Adenosine + H2O <=> Inosine + Ammonia (R01560, EC 3.5.4.4). Catalysed by adenosine deaminase: CP31_02720; purine-nucleoside/S-methyl-5'-thioadenosine phosphorylase / adenosine deaminase: pgeF (CP31_07400).
(5) Inosine <=> Hypoxanthine. Inosine + Orthophosphate <=> Hypoxanthine + alpha-D-Ribose 1-phosphate (R01863, EC 2.4.2.1). Catalysed by purine-nucleoside phosphorylase: deoD (CP31_01140); purine-nucleoside/S-methyl-5'-thioadenosine phosphorylase / adenosine deaminase: pgeF.
(6) Hypoxanthine => Xanthine. Reaction R01768 or R01769. No gene is listed for this step.
(7) Xanthine => Urate. Reaction R02103 or R02107. No gene is listed for this step.

[Pyrimidine ribonucleotide biosynthesis, UMP => UDP/UTP,CDP/CTP (module M00052, partly present)]
(1) UMP <=> UDP. ATP + UMP <=> ADP + UDP (R00158, EC 2.7.4.22). Catalysed by uridylate kinase: CP31_06995.
(2) UDP <=> UTP. ATP + UDP <=> ADP + UTP (R00156, EC 2.7.4.6). Catalysed by nucleoside-diphosphate kinase: CP31_08320.
(3) UTP => CTP. Reaction R00571 or R00573. No gene is listed for this step.
(4) CTP <=> CDP. ATP + CDP <=> ADP + CTP (R00570, EC 2.7.4.6). Catalysed by nucleoside-diphosphate kinase: CP31_08320.

[Guanine ribonucleotide degradation, GMP => Urate (module M00959, partly present)]
(1) GMP => Guanosine. GMP + H2O <=> Guanosine + Orthophosphate (R01227, EC 3.1.3.5). Catalysed by 5'-nucleotidase: CP31_07890.
(2) Guanosine <=> Guanine. Guanosine + Orthophosphate <=> Guanine + alpha-D-Ribose 1-phosphate (R02147, EC 2.4.2.1). Catalysed by purine-nucleoside phosphorylase: deoD; purine-nucleoside/S-methyl-5'-thioadenosine phosphorylase / adenosine deaminase: pgeF.
(3) Guanine => Xanthine. Reaction R01676. No gene is listed for this step.
(4) Xanthine => Urate. Reaction R02103 or R02107. No gene is listed for this step.

[Further reactions]
AMP => Adenine. AMP + H2O <=> Adenine + D-Ribose 5-phosphate (R00182, EC 3.2.2.4). Catalysed by AMP nucleosidase: amn (CP31_00375).
Adenine <=> AMP. AMP + Diphosphate <=> Adenine + 5-Phospho-alpha-D-ribose 1-diphosphate (R00190, EC 2.4.2.7). Catalysed by adenine phosphoribosyltransferase: CP31_06270.
Hypoxanthine => IMP. IMP + Diphosphate <=> Hypoxanthine + 5-Phospho-alpha-D-ribose 1-diphosphate (R01132, EC 2.4.2.8). Catalysed by hypoxanthine phosphoribosyltransferase: hpt (CP31_09505).
GMP => IMP. IMP + Ammonia + NADP+ <=> GMP + NADPH + H+ (R01134, EC 1.7.1.7). Catalysed by GMP reductase: CP31_07745.
dGTP => Deoxyguanosine. dGTP + H2O <=> Deoxyguanosine + Triphosphate (R01856, EC 3.1.5.1). Catalysed by dGTPase: CP31_07950.
dGMP => Deoxyguanosine. dGMP + H2O <=> Deoxyguanosine + Orthophosphate (R01968, EC 3.1.3.5). Catalysed by 5'-nucleotidase: CP31_07890.
Deoxyguanosine <=> Guanine. Deoxyguanosine + Orthophosphate <=> Guanine + 2-Deoxy-D-ribose 1-phosphate (R01969, EC 2.4.2.1). Catalysed by purine-nucleoside phosphorylase: deoD.
Guanine => GMP. GMP + Diphosphate <=> Guanine + 5-Phospho-alpha-D-ribose 1-diphosphate (R01229, EC 2.4.2.8). Catalysed by hypoxanthine phosphoribosyltransferase: hpt.
dGMP <=> dGDP. ATP + dGMP <=> ADP + dGDP (R02090, EC 2.7.4.8). Catalysed by guanylate kinase: CP31_06055.
Uracil => UMP. UMP + Diphosphate <=> Uracil + 5-Phospho-alpha-D-ribose 1-diphosphate (R00966, EC 2.4.2.9). Catalysed by uracil phosphoribosyltransferase: CP31_02740; pyrimidine operon attenuation protein / uracil phosphoribosyltransferase: pyrR (CP31_06095).
UMP => Uridine. UMP + H2O <=> Uridine + Orthophosphate (R00963, EC 3.1.3.5). Catalysed by 5'-nucleotidase: CP31_07890.
Uridine => Uracil. Uridine + H2O <=> Uracil + D-Ribose (R01080, EC 3.2.2.3). Catalysed by inosine/uridine nucleosidase: CP31_09410.
CMP => Cytidine. CMP + H2O <=> Cytidine + Orthophosphate (R00511, EC 3.1.3.5). Catalysed by 5'-nucleotidase: CP31_07890.
CMP <=> CDP. ATP + CMP <=> ADP + CDP (R00512, EC 2.7.4.25). Catalysed by CMP/dCMP kinase: CP31_05325.
Cytidine => Uridine. Cytidine + H2O <=> Uridine + Ammonia (R01878, EC 3.5.4.5). Catalysed by cytidine deaminase: CP31_10490.
dUMP => dUDP. ATP + dUMP <=> ADP + dUDP (R02098, EC 2.7.4.9). Catalysed by dTMP kinase: CP31_02950.
dUMP => Deoxyuridine. dUMP + H2O <=> Deoxyuridine + Orthophosphate (R02102, EC 3.1.3.5). Catalysed by 5'-nucleotidase: CP31_07890.
dCMP => Deoxycytidine. dCMP + H2O <=> Deoxycytidine + Orthophosphate (R01664, EC 3.1.3.5). Catalysed by 5'-nucleotidase: CP31_07890.
dCMP <=> dCDP. ATP + dCMP <=> ADP + dCDP (R01665, EC 2.7.4.25). Catalysed by CMP/dCMP kinase: CP31_05325.
Deoxycytidine => Deoxyuridine. Deoxycytidine + H2O <=> Deoxyuridine + Ammonia (R02485, EC 3.5.4.5). Catalysed by cytidine deaminase: CP31_10490.
dCTP => dUTP. dCTP + H2O <=> dUTP + Ammonia (R02325, EC 3.5.4.13). Catalysed by dCTP deaminase: CP31_10190.
dTMP => Thymidine. dTMP + H2O <=> Thymidine + Orthophosphate (R01569, EC 3.1.3.5). Catalysed by 5'-nucleotidase: CP31_07890.
Thymidine <=> Thymine. Thymidine + Orthophosphate <=> Thymine + 2-Deoxy-D-ribose 1-phosphate (R01570, EC 2.4.2.4). Catalysed by thymidine phosphorylase: CP31_10495.
dTTP => dTMP. dTTP + H2O <=> dTMP + Diphosphate (R11323, EC 3.6.1.-). Catalysed by nucleoside triphosphate pyrophosphatase: CP31_02805.
Inosine => Hypoxanthine. Inosine + H2O <=> Hypoxanthine + D-Ribose (R01770, EC 3.2.2.2). Catalysed by inosine/uridine nucleosidase: CP31_09410.
Adenosine <=> Adenine. Adenosine + Orthophosphate <=> Adenine + alpha-D-Ribose 1-phosphate (R01561, EC 2.4.2.1). Catalysed by purine-nucleoside phosphorylase: deoD; purine-nucleoside/S-methyl-5'-thioadenosine phosphorylase / adenosine deaminase: pgeF.
Xanthine => Xanthosine 5'-phosphate. Xanthosine 5'-phosphate + Diphosphate <=> Xanthine + 5-Phospho-alpha-D-ribose 1-diphosphate (R02142, EC 2.4.2.8). Catalysed by hypoxanthine phosphoribosyltransferase: hpt.
Xanthosine 5'-phosphate => Xanthosine. Xanthosine 5'-phosphate + H2O <=> Xanthosine + Orthophosphate (R02719, EC 3.1.3.5). Catalysed by 5'-nucleotidase: CP31_07890.
Xanthosine <=> Xanthine. Xanthosine + Orthophosphate <=> Xanthine + alpha-D-Ribose 1-phosphate (R02297, EC 2.4.2.1). Catalysed by purine-nucleoside phosphorylase: deoD.
ATP => dATP. ATP + Formate <=> dATP + CO2 + H2O (R11634, EC 1.1.98.6). Catalysed by ribonucleoside-triphosphate reductase (formate): CP31_01980.
GTP => dGTP. GTP + Formate <=> dGTP + CO2 + H2O (R11633, EC 1.1.98.6). Catalysed by ribonucleoside-triphosphate reductase (formate): CP31_01980.
UTP => UMP. UTP + H2O <=> UMP + Diphosphate (R00662, EC 3.6.1.-). Catalysed by nucleoside triphosphate pyrophosphatase: CP31_02805.
UTP => dUTP. UTP + Formate <=> dUTP + CO2 + H2O (R11635, EC 1.1.98.6). Catalysed by ribonucleoside-triphosphate reductase (formate): CP31_01980.
CTP => CMP. CTP + H2O <=> CMP + Diphosphate (R00515, EC 3.6.1.-). Catalysed by nucleoside triphosphate pyrophosphatase: CP31_02805.
CTP => dCTP. CTP + Formate <=> dCTP + CO2 + H2O (R11636, EC 1.1.98.6). Catalysed by ribonucleoside-triphosphate reductase (formate): CP31_01980.
XTP => Xanthosine 5'-phosphate. XTP + H2O <=> Xanthosine 5'-phosphate + Diphosphate (R02720, EC 3.6.1.66). Catalysed by XTP/dITP diphosphohydrolase: rdgB (CP31_08680).
dIDP <=> dITP. ATP + dIDP <=> ADP + dITP (R03530, EC 2.7.4.6). Catalysed by nucleoside-diphosphate kinase: CP31_08320.
dITP => 2'-Deoxyinosine 5'-phosphate. dITP + H2O <=> 2'-Deoxyinosine 5'-phosphate + Diphosphate (R03531, EC 3.6.1.66). Catalysed by XTP/dITP diphosphohydrolase: rdgB.
2'-Deoxyinosine 5'-phosphate => Deoxyinosine. 2'-Deoxyinosine 5'-phosphate + H2O <=> Deoxyinosine + Orthophosphate (R12958, EC 3.1.3.5). Catalysed by 5'-nucleotidase: CP31_07890.
Deoxyinosine <=> Hypoxanthine. Deoxyinosine + Orthophosphate <=> Hypoxanthine + 2-Deoxy-D-ribose 1-phosphate (R02748, EC 2.4.2.1). Catalysed by purine-nucleoside phosphorylase: deoD.
IDP <=> ITP. ATP + IDP <=> ADP + ITP (R00722, EC 2.7.4.6). Catalysed by nucleoside-diphosphate kinase: CP31_08320.
dAMP <=> dADP. ATP + dAMP <=> ADP + dADP (R01547, EC 2.7.4.3). Catalysed by adenylate kinase: CP31_02310.
dAMP => Deoxyadenosine. dAMP + H2O <=> Deoxyadenosine + Orthophosphate (R02088, EC 3.1.3.5). Catalysed by 5'-nucleotidase: CP31_07890.
Deoxyadenosine => Deoxyinosine. Deoxyadenosine + H2O <=> Deoxyinosine + Ammonia (R02556, EC 3.5.4.4). Catalysed by adenosine deaminase: CP31_02720.
Deoxyadenosine <=> Adenine. Deoxyadenosine + Orthophosphate <=> Adenine + 2-Deoxy-D-ribose 1-phosphate (R02557, EC 2.4.2.1). Catalysed by purine-nucleoside phosphorylase: deoD.

[Modules complete in this genome]
Adenine ribonucleotide biosynthesis, IMP => ADP,ATP (M00049)
Guanine ribonucleotide biosynthesis, IMP => GDP,GTP (M00050)
Deoxyribonucleotide biosynthesis, ADP/GDP/CDP/UDP => dATP/dGTP/dCTP/dUTP (M00053)
Pyrimidine deoxyribonucleotide biosynthesis, UDP => dTTP (M00938)
